Pyrimidine catabolism in Loigolactobacillus coryniformis
Subsystem of Lactobacillus_coryniformis_subsp_coryniformis_CECT_5711 (opencobra/cobratoolbox), a genome-scale metabolic model of Loigolactobacillus coryniformis. It holds 8 reactions and 8 genes.

1. Cytosine Deaminase, EC 3.5.4.1
   cytosine + Water + proton → Ammonium + uracil  (cytosol)
   Genes: g.25201.CDS.9

2. Pyrimidine-Nucleoside Phosphorylase (Uracil), EC 2.4.2.2, 2.4.2.3
   hydrogenphosphate + Uridine ⇌ alpha-D-Ribose 1-phosphate + uracil  (cytosol)
   Genes: g.25201.CDS.1816 or g.25201.CDS.858

3. pyrimidine nucleoside phosphorylase cytosine
   cytosine + alpha-D-Ribose 1-phosphate ⇌ Cytidine + hydrogenphosphate  (cytosol)
   Genes: g.25201.CDS.1816

4. Cytidine Deaminase, EC 3.5.4.5
   Cytidine + Water + proton → Ammonium + Uridine  (cytosol)
   Genes: g.25201.CDS.924 or g.25201.CDS.769

5. DCMP Deaminase, EC 3.5.4.12
   dCMP + Water + proton ⇌ dUMP + Ammonium  (cytosol)
   Genes: g.25201.CDS.2022

6. Deoxycytidine Deaminase, EC 3.5.4.5
   Deoxycytidine + Water + proton → Deoxyuridine + Ammonium  (cytosol)
   Genes: g.25201.CDS.769 or g.25201.CDS.924

7. DUTP Diphosphatase, EC 3.6.1.-, 3.6.1.23, 3.6.1.9
   dUTP + Water → dUMP + proton + Diphosphate  (cytosol)
   Genes: g.25201.CDS.1859 or g.25201.CDS.477

8. 5-Methylcytosine aminohydrolase
   5-Methylcytosine + Water + proton → Ammonium + Thymine  (cytosol)
   Genes: g.25201.CDS.9